One subsystem of Path2Models BMID000000142618, a genome-scale metabolic model of Brachyspira pilosicoli P43/6/78: 2 reactions and 2 genes.
The model assigns no subsystems; reactions are grouped by the KEGG pathway of their KEGG reaction, so a group may be only a fragment of its pathway. Arrows are two-way because the pipeline did not curate directions.

reaction | equation | compartment | EC | gene rule | PMID
D-alanine:D-alanine ligase (ADP-forming) | H(+) + D-alanyl-D-alanine + ADP + phosphate <-> 2 D-alanine zwitterion + ATP | intracellular | 6.3.2.4 | BPP43_08920 | -
alanine racemase | D-alanine zwitterion <-> L-alanine zwitterion | intracellular | 5.1.1.1 | BPP43_08740 | -

Genes: BPP43_08920, BPP43_08740

Subsystem: D-Alanine metabolism